thiamine diphosphate biosynthesis IV (eukaryotes) in Serinicoccus marinus
Subsystem of Serinicoccus-marinus (paromita98/RECONSTRUCTION-OF-GENOME-SCALE-METABOLIC-MODEL), a genome-scale metabolic model of Serinicoccus marinus. It holds 4 reactions.

- ATP + Thiamin -> H+ + TPP + AMP in the cytosol. ATP:thiamine diphosphotransferase (EC 2.7.6.2), no gene assigned.
- TPP + ATP -> ADP + Thiamin triphosphate in the cytosol. ATP:thiamine-diphosphate phosphotransferase (EC 2.7.6.2), no gene assigned.
- 4-Methyl-5--2-phosphoethyl-thiazole + 4-Amino-2-methyl-5-diphosphomethylpyrimidine -> PPi + Thiamine phosphate in the cytosol. 2-methyl-4-amino-5-hydroxymethylpyrimidine-diphosphate:4-methyl-5-(2-phosphoethyl)-thiazole 2-methyl-4-aminopyridine-5-methenyltransferase (EC 2.5.1.3), no gene assigned.
- H+ + 4-Amino-2-methyl-5-diphosphomethylpyrimidine + 2-(2-Carboxy-4-methylthiazol-5-yl)ethyl phosphate -> PPi + CO2 + Thiamine phosphate in the cytosol. thiamine-phosphate diphosphorylase (EC 2.5.1.3), no gene assigned.